One subsystem of Mergem of iABA974 (mergem v1.1.0) (AzizBenA/iABA974_SoF1_GEM), a genome-scale metabolic model of an organism or community that the file does not name: 3 reactions.
The model file names no subsystems; reactions are grouped by the subsystem or pathway that their identifiers have in BiGG, VMH, KEGG or MetaCyc, so a group may be only a fragment of its pathway.

- Trans 4 Hydroxy L proline <-> Cis 4 Hydroxy D proline in the cytosol. 4 hydroxyproline epimerase, no gene assigned. MetaNetX MNXR154019.
- Cis 4 Hydroxy D proline + 2 Ferricytochrome c C42H52FeN8O6S2 -> 1 pyrroline 4 hydroxy 2 carboxylate + 2 Ferrocytochrome c C42H53FeN8O6S2 + H+ in the cytosol. Cis 4 hydroxy D proline oxidase, no gene assigned. MetaNetX MNXR154016.
- 1 pyrroline 4 hydroxy 2 carboxylate + H2O + H+ -> 2 5 Dioxopentanoate + Ammonium in the cytosol. 1 Pyrroline 4 hydroxy 2 carboxylate aminohydrolase  decyclizing, no gene assigned. MetaNetX MNXR153838.

Subsystem: Alternate Carbon and Nitrogen source, Hydroxy proline metabolism